One subsystem of AGORA2 Staphylococcus aureus M0364, a genome-scale metabolic model of Staphylococcus aureus M0364, version 2.01: 67 reactions and 30 genes.

1. 2,3-Cyclic UMP 3-nucleotidohydrolase, EC 3.1.4.16
   2,3-cyclic UMP(1-) + H2O → 3-UMP(2-) + H+  (cytosol)
   Genes: SYU_RS08690 or SYU_RS04525
   MetaNetX MNXR34

2. 2,3-Cyclic CMP 3-nucleotidohydrolase, EC 3.1.4.16
   2,3-Cyclic CMP + H2O → 3-cmp + H+  (cytosol)
   Genes: SYU_RS04525 or SYU_RS08690
   MetaNetX MNXR35

3. 2,3-Cyclic AMP 3-nucleotidohydrolase, EC 3.1.4.16
   2,3-Cyclic AMP + H2O → 3-AMP(2-) + H+  (cytosol)
   Genes: SYU_RS04525 or SYU_RS08690
   MetaNetX MNXR36

4. 2,3-Cyclic GMP 3-nucleotidohydrolase, EC 3.1.4.16
   2,3-Cyclic GMP + H2O → 3-GMP + H+  (cytosol)
   Genes: SYU_RS08690 or SYU_RS04525
   MetaNetX MNXR37

5. Adenylate Kinase, EC 2.7.4.3
   AMP + ATP ⇌ 2 ADP  (cytosol)
   Genes: 1157026.3.2156_17.peg
   Rhea 12976; KEGG R00127; MetaNetX MNXR95450

6. adenylate kinase (Inorganic triphosphate), EC 2.7.4.3
   AMP + triphosphate(5-) ⇌ ADP + Diphosphate  (cytosol)
   Genes: SYU_RS14875
   MetaNetX MNXR480

7. Adentylate Kinase (GTP), EC 2.7.4.10, 2.7.4.4
   AMP + GTP ⇌ ADP + GDP  (cytosol)
   Genes: 1157026.3.2156_17.peg
   MetaNetX MNXR95452

8. Adenylate Cyclase, EC 4.6.1.1
   ATP → 3,5-cyclic AMP(1-) + Diphosphate  (cytosol)
   Genes: SYU_RS08590 or SYU_RS08590
   Rhea 15392; KEGG R00089; MetaNetX MNXR95444

9. ADPribose Diphosphatase, EC 3.6.1.13
   ADPribose + H2O → AMP + 2 H+ + alpha-D-Ribose 5-phosphate  (cytosol)
   Genes: SYU_RS11035
   MetaNetX MNXR95480

10. 3, 5-Bisphosphate Nucleotidase, EC 3.1.3.7, 3.1.3.97
   H2O + adenosine 3,5-bismonophosphate(4-) → AMP + phosphate  (cytosol)
   Rhea 10043; KEGG R00188; MetaNetX MNXR96321

11. ATPcytidine 5-Phosphotransferase, EC 2.7.1.213, 2.7.1.48
   ATP + Cytidine → ADP + CMP + H+  (cytosol)
   Genes: SYU_RS11585
   Rhea 24677; KEGG R00513; MetaNetX MNXR97041

12. cytidine kinase (GTP), EC 2.7.1.213, 2.7.1.48
   Cytidine + GTP → CMP + GDP + H+  (cytosol)
   Genes: SYU_RS11585
   Rhea 28165; KEGG R00517; MetaNetX MNXR97042

13. Cytidylate Kinase (CMP), EC 2.7.4.14, 2.7.4.25
   ATP + CMP ⇌ ADP + CDP  (cytosol)
   Genes: SYU_RS10925
   Rhea 11603; KEGG R00512; MetaNetX MNXR97047

14. adenylate kinase (CTP)
   AMP + CTP ⇌ ADP + CDP  (cytosol)
   Genes: 1157026.3.2156_17.peg

15. Nucleoside-Diphosphate Kinase (ATP:CDP), EC 2.7.4.6
   ATP + CDP ⇌ ADP + CTP  (cytosol)
   Genes: SYU_RS10885
   Rhea 25240; KEGG R00570; MetaNetX MNXR101936

16. ribonucleoside-triphosphate reductase (CTP), EC 1.17.4.2
   CTP + Reduced thioredoxin → dCTP + H2O + Oxidized thioredoxin  (cytosol)
   Genes: SYU_RS16770
   KEGG R02022; MetaNetX MNXR104076

17. adenylate kinase (dCTP)
   AMP + dCTP ⇌ ADP + dCDP  (cytosol)
   Genes: 1157026.3.2156_17.peg

18. Cytidylate Kinase (dCMP), EC 2.7.4.13, 2.7.4.14, 2.7.4.25
   ATP + dCMP ⇌ ADP + dCDP  (cytosol)
   Genes: SYU_RS10925
   Rhea 25097; KEGG R01665; MetaNetX MNXR97053

19. Nucleoside-Diphosphate Kinase (ATP:dCDP), EC 2.7.4.6
   ATP + dCDP ⇌ ADP + dCTP  (cytosol)
   Genes: SYU_RS10885
   Rhea 27681; KEGG R02326; MetaNetX MNXR101939

20. Ribonucleoside-Diphosphate Reductase (CDP), EC 1.17.4.1
   CDP + Reduced thioredoxin → dCDP + H2O + Oxidized thioredoxin  (cytosol)
   Genes: SYU_RS07360 and SYU_RS07355 and SYU_RS07365
   KEGG R02024; MetaNetX MNXR104064

21. Deoxyuridine Kinase (ATP:Deoxyuridine), EC 2.7.1.145, 2.7.1.21
   ATP + Deoxyuridine → ADP + dUMP + H+  (cytosol)
   Genes: SYU_RS14345
   Rhea 28209; KEGG R02099; MetaNetX MNXR97817

22. Thymidylate Synthase, EC 2.1.1.45
   dUMP + 5,10-Methylenetetrahydrofolate → 7,8-Dihydrofolate + dTMP  (cytosol)
   Genes: 1157026.3.1332_20.peg
   KEGG R02101; MetaNetX MNXR104889

23. DTMP Kinase, EC 2.7.4.12, 2.7.4.13, 2.7.4.9
   ATP + dTMP → ADP + dTDP  (cytosol)
   Genes: SYU_RS06050
   Rhea 13520; KEGG R02094; MetaNetX MNXR97804

24. adenylate kinase (dTTP)
   AMP + dTTP ⇌ ADP + dTDP  (cytosol)
   Genes: 1157026.3.2156_17.peg

25. Nucleoside-Diphosphate Kinase (ATP:dTDP), EC 2.7.4.6
   ATP + dTDP ⇌ ADP + dTTP  (cytosol)
   Genes: SYU_RS10885
   Rhea 27685; KEGG R02093; MetaNetX MNXR101937

26. Deoxyuridine Phosphorylase, EC 2.4.2.1, 2.4.2.2, 2.4.2.3, 2.4.2.4
   Deoxyuridine + phosphate ⇌ 2-Deoxy-D-ribose 1-phosphate + uracil  (cytosol)
   Genes: (SYU_RS14440 or SYU_RS04480) or SYU_RS14430
   Rhea 22827; KEGG R02484; MetaNetX MNXR97818

27. Inosine hydrolase, EC 3.2.2.8
   H2O + Inosine → Hypoxanthine + D-ribose  (cytosol)
   Genes: SYU_RS05005
   MetaNetX MNXR69281

28. Nucleoside-Diphosphate Kinase (ATP:GDP), EC 2.7.4.6
   ATP + GDP ⇌ ADP + GTP  (cytosol)
   Genes: SYU_RS10885
   Rhea 27689; KEGG R00330; MetaNetX MNXR96119

29. Nucleoside-Diphosphate Kinase (ATP:UDP), EC 2.7.4.6
   ATP + UDP ⇌ ADP + UTP  (cytosol)
   Genes: 1157026.3.1373_16.peg
   Rhea 25101; KEGG R00156; MetaNetX MNXR101935

30. CTP Synthase (NH3), EC 6.3.4.2
   ATP + Ammonium + UTP → ADP + CTP + 2 H+ + phosphate  (cytosol)
   Genes: SYU_RS14385
   Rhea 16600; KEGG R00571; MetaNetX MNXR96944

31. UTPcytidine 5-phosphotransferase, EC 2.7.1.48
   Cytidine + UTP → CMP + H+ + UDP  (cytosol)
   Genes: SYU_RS11585
   MetaNetX MNXR73672

32. ribonucleoside-triphosphate reductase (UTP), EC 1.17.4.2
   Reduced thioredoxin + UTP → dUTP + H2O + Oxidized thioredoxin  (cytosol)
   Genes: SYU_RS16770
   KEGG R02023; MetaNetX MNXR104079

33. adenylate kinase (dUTP)
   AMP + dUTP ⇌ ADP + dUDP  (cytosol)
   Genes: 1157026.3.2156_17.peg

34. Nucleoside-Diphosphate Kinase (ATP:dUDP), EC 2.7.4.6
   ATP + dUDP ⇌ ADP + dUTP  (cytosol)
   Genes: SYU_RS10885
   Rhea 28585; KEGG R02331; MetaNetX MNXR101938

35. Uridine triphosphate:AMP phosphotransferase, EC 2.7.4.10
   AMP + UTP ⇌ ADP + UDP  (cytosol)
   Genes: 1157026.3.2156_17.peg
   MetaNetX MNXR73615

36. 5-Nucleotidase (AMP), EC 3.1.3.5
   AMP + H2O → Adenosine + phosphate  (cytosol)
   Genes: SYU_RS17370
   Rhea 29378; KEGG R00183; MetaNetX MNXR102037

37. Purine-Nucleoside Phosphorylase (Adenosine), EC 2.4.2.1
   Adenosine + phosphate ⇌ Adenine + alpha-D-Ribose 1-phosphate  (cytosol)
   Genes: SYU_RS04480 or SYU_RS14440
   Rhea 27645; KEGG R01561; MetaNetX MNXR103343

38. Purine-Nucleoside Phosphorylase (Xanthosine), EC 2.4.2.-, 2.4.2.1
   phosphate + xanthosine ⇌ alpha-D-Ribose 1-phosphate + Xanthine  (cytosol)
   Genes: SYU_RS14440 or SYU_RS04480
   Rhea 27641; KEGG R02297; MetaNetX MNXR103349

39. Ribonucleoside-Diphosphate Reductase (ADP), EC 1.17.4.1
   ADP + Reduced thioredoxin → dADP + H2O + Oxidized thioredoxin  (cytosol)
   Genes: SYU_RS07360 and SYU_RS07365 and SYU_RS07355
   KEGG R02017; MetaNetX MNXR104060

40. adenylate kinase (dATP)
   AMP + dATP ⇌ ADP + dADP  (cytosol)
   Genes: 1157026.3.2156_17.peg

41. guanylate kinase (GMPdATP), EC 2.7.4.8
   dATP + GMP ⇌ dADP + GDP  (cytosol)
   Genes: SYU_RS09610
   MetaNetX MNXR69139

42. Nucleoside-Diphosphate Kinase (ATP:dADP), EC 2.7.4.6
   ATP + dADP ⇌ ADP + dATP  (cytosol)
   Genes: SYU_RS10885
   Rhea 27677; KEGG R01137; MetaNetX MNXR101940

43. ATP:AMP Phosphotransferase Ec:2.7.4.11
   ATP + dAMP(2-) ⇌ ADP + dADP  (cytosol)
   Genes: SYU_RS14875
   MetaNetX MNXR68634

44. Ribonucleoside-Diphosphate Reductase (GDP), EC 1.17.4.1
   GDP + Reduced thioredoxin → dGDP + H2O + Oxidized thioredoxin  (cytosol)
   Genes: SYU_RS07360 and SYU_RS07355 and SYU_RS07365
   KEGG R02019; MetaNetX MNXR104062

45. adenylate kinase (dGTP)
   AMP + dGTP ⇌ ADP + dGDP  (cytosol)
   Genes: 1157026.3.2156_17.peg

46. Deoxyguanylate Kinase (dGMP:ATP), EC 2.7.4.12, 2.7.4.13, 2.7.4.8
   ATP + dGMP ⇌ ADP + dGDP  (cytosol)
   Genes: SYU_RS09610
   Rhea 12700; KEGG R02090; MetaNetX MNXR97320

47. Nucleoside-Diphosphate Kinase (ATP:dGDP), EC 2.7.4.6
   ATP + dGDP ⇌ ADP + dGTP  (cytosol)
   Genes: SYU_RS10885
   Rhea 27693; KEGG R01857; MetaNetX MNXR96118

48. Ribonucleoside-Diphosphate Reductase (UDP), EC 1.17.4.1
   Reduced thioredoxin + UDP → dUDP + H2O + Oxidized thioredoxin  (cytosol)
   Genes: SYU_RS07365 and SYU_RS07355 and SYU_RS07360
   KEGG R02018; MetaNetX MNXR104066

49. ribonucleoside-triphosphate reductase (ATP), EC 1.17.4.2
   ATP + Reduced thioredoxin → dATP + H2O + Oxidized thioredoxin  (cytosol)
   Genes: SYU_RS16770
   KEGG R02014; MetaNetX MNXR104070

50. ribonucleoside-triphosphate reductase (GTP), EC 1.17.4.2
   GTP + Reduced thioredoxin → dGTP + H2O + Oxidized thioredoxin  (cytosol)
   Genes: SYU_RS16770
   KEGG R02020; MetaNetX MNXR104073

51. Thymidine Kinase (ATP:Thymidine), EC 2.7.1.145, 2.7.1.21
   ATP + Thymidine → ADP + dTMP + H+  (cytosol)
   Genes: SYU_RS14345
   KEGG R01567; MetaNetX MNXR104885

52. uridylate kinase (UMP), EC 2.7.4.22
   ATP + UMP → ADP + UDP  (cytosol)

53. Adenylosuccinate Synthase, EC 6.3.4.4
   L-aspartate + GTP + IMP → N6-(1,2-Dicarboxyethyl)-AMP + GDP + 2 H+ + phosphate  (cytosol)
   Genes: 1157026.3.2651.peg
   Rhea 15756; KEGG R01135; MetaNetX MNXR95495

54. ITPcytidine 5-phosphotransferase, EC 2.7.4.14
   Cytidine + ITP(3-) → CMP + H+ + IDP(3-)  (cytosol)
   Genes: SYU_RS10925
   MetaNetX MNXR73711

55. Nucleoside-Diphosphate Kinase (ATP:IDP), EC 2.7.4.6
   ATP + IDP(3-) ⇌ ADP + ITP(3-)  (cytosol)
   Genes: SYU_RS10885
   Rhea 30350; KEGG R00722; MetaNetX MNXR101941

56. Deoxyadenosine Kinase, EC 2.7.1.145, 2.7.1.74, 2.7.1.76
   ATP + 2-deoxyadenosine → ADP + dAMP(2-) + H+  (cytosol)
   Genes: (SYU_RS06500 or SYU_RS06505) and (SYU_RS06500 or SYU_RS06505)
   Rhea 23455; KEGG R02089; MetaNetX MNXR97079

57. 5-Nucleotidase (dAMP), EC 3.1.3.5, 3.1.3.89
   dAMP(2-) + H2O → 2-deoxyadenosine + phosphate  (cytosol)
   Genes: SYU_RS17370
   Rhea 29374; KEGG R02088; MetaNetX MNXR102036

58. Guanylate Kinase (GMP:ATP), EC 2.7.4.8
   ATP + GMP ⇌ ADP + GDP  (cytosol)
   Genes: SYU_RS09610
   Rhea 20783; KEGG R00332; MetaNetX MNXR100144

59. GMP Reductase, EC 1.7.1.7
   GMP + 2 H+ + NADPH → IMP + NADP+ + Ammonium  (cytosol)
   Genes: 1157026.3.1244.peg
   Rhea 17188; KEGG R01134; MetaNetX MNXR100382

60. IMP Dehydrogenase, EC 1.1.1.205
   H2O + IMP + NAD+ → H+ + NADH + Xanthosine 5-phosphate  (cytosol)
   Genes: 1157026.3.341_21.peg
   Rhea 11711; KEGG R01130; MetaNetX MNXR100830

61. GMP Synthase, EC 6.3.5.2
   ATP + L-glutamine + H2O + Xanthosine 5-phosphate → AMP + L-glutamate + GMP + 2 H+ + Diphosphate  (cytosol)
   Genes: 1157026.3.340_17.peg
   Rhea 11683; KEGG R01231; MetaNetX MNXR100384

62. 5-Nucleotidase (GMP), EC 3.1.3.5
   GMP + H2O → Guanosine + phosphate  (cytosol)
   Genes: SYU_RS17370
   Rhea 27717; KEGG R01227; MetaNetX MNXR100381

63. Guanosine ribohydrolase, EC 3.2.2.1
   Guanosine + H2O → Guanine + D-ribose  (cytosol)
   Genes: SYU_RS05005
   MetaNetX MNXR69180

64. 5-Nucleotidase (XMP), EC 3.1.3.5
   H2O + Xanthosine 5-phosphate → phosphate + xanthosine  (cytosol)
   Genes: SYU_RS17370
   Rhea 28533; KEGG R02719; MetaNetX MNXR102029

65. Xanthosine hydrolase, EC 3.2.2.8
   H2O + xanthosine → D-ribose + Xanthine  (cytosol)
   Genes: SYU_RS05005
   MetaNetX MNXR70077

66. 5-Nucleotidase (dGMP), EC 3.1.3.5, 3.1.3.89
   dGMP + H2O → Deoxyguanosine + phosphate  (cytosol)
   Genes: SYU_RS17370
   Rhea 29382; KEGG R01968; MetaNetX MNXR102038

67. ATP:Deoxyguanosine 5-Phosphotransferase, EC 2.7.1.113
   ATP + Deoxyguanosine → ADP + dGMP + H+  (cytosol)
   Genes: (SYU_RS06500 or SYU_RS06505) and (SYU_RS06505 or SYU_RS06500)
   MetaNetX MNXR1527

Subsystem: Nucleotide interconversion